AGORA2 Salmonella enterica subsp enterica serovar Montevideo str CT 02035321: Purine synthesis
Organism: Salmonella enterica subsp enterica serovar Montevideo str CT 02035321
13 reactions and 12 genes.

1. adenylsuccinate lyase, EC 4.3.2.2
   N6-(1,2-Dicarboxyethyl)-AMP ⇌ AMP + Fumarate  (cytosol)
   Genes: SEEM5321_RS06850

2. adenylosuccinate lyase, EC 4.3.2.2
   (S)-2-[5-Amino-1-(5-phospho-D-ribosyl)imidazole-4-carboxamido]succinate ⇌ 5-Amino-1-(5-Phospho-D-ribosyl)imidazole-4-carboxamide + Fumarate  (cytosol)
   Genes: SEEM5321_RS06850

3. Phosphoribosylaminoimidazolecarboxamide Formyltransferase, EC 2.1.2.3
   10-Formyltetrahydrofolate + 5-Amino-1-(5-Phospho-D-ribosyl)imidazole-4-carboxamide ⇌ 5-Formamido-1-(5-phospho-D-ribosyl)imidazole-4-carboxamide + 5,6,7,8-Tetrahydrofolate  (cytosol)
   Genes: 882860.3.333_12.peg

4. IMP Cyclohydrolase, EC 2.1.2.3, 3.5.4.10
   Water + IMP ⇌ 5-Formamido-1-(5-phospho-D-ribosyl)imidazole-4-carboxamide  (cytosol)
   Genes: 882860.3.333_12.peg

5. Glutamine Phosphoribosyldiphosphate Amidotransferase, EC 2.4.2.14
   L-glutamine + Water + 5-Phospho-alpha-D-ribose 1-diphosphate → L-glutamate + Diphosphate + 5-Phospho-beta-D-ribosylamine  (cytosol)
   Genes: 882860.3.4525.peg

6. phosphoribosylglycinamide synthetase, EC 6.3.4.13
   ATP + Glycine + 5-Phospho-beta-D-ribosylamine → ADP + N1-(5-Phospho-D-ribosyl)glycinamide + proton + hydrogenphosphate  (cytosol)
   Genes: 882860.3.332.peg

7. phosphoribosylglycinamide formyltransferase, irreversible, EC 2.1.2.2
   10-Formyltetrahydrofolate + N1-(5-Phospho-D-ribosyl)glycinamide → N2-Formyl-N1-(5-phospho-D-ribosyl)glycinamide + proton + 5,6,7,8-Tetrahydrofolate  (cytosol)
   Genes: 882860.3.3262_3.peg or 882860.3.538_4.peg

8. Phosphoribosylformylglycinamidine Synthase, EC 6.3.5.3
   ATP + N2-Formyl-N1-(5-phospho-D-ribosyl)glycinamide + L-glutamine + Water → ADP + 2-(Formamido)-N1-(5-phospho-D-ribosyl)acetamidine + L-glutamate + proton + hydrogenphosphate  (cytosol)
   Genes: 882860.3.1456_5_6.peg or 882860.3.1456_5_6.peg

9. phosphoribosylaminoimidazole synthase, EC 6.3.3.1
   ATP + 2-(Formamido)-N1-(5-phospho-D-ribosyl)acetamidine → ADP + 5-amino-1-(5-phospho-D-ribosyl)imidazole + 2 proton + hydrogenphosphate  (cytosol)
   Genes: 882860.3.3263_8.peg

10. Phosphoribosylaminoimidazole carboxylase, EC 4.1.1.21
   5-amino-1-(5-phospho-D-ribosyl)imidazole + ATP + Bicarbonate → 5-amino-1-(5-phospho-D-ribosyl)imidazole-4-carboxylate + ADP + proton + hydrogenphosphate  (cytosol)
   Genes: 882860.3.2736_9.peg

11. phosphoribosylaminoimidazolesuccinocarboxamide synthase, EC 6.3.2.6
   5-amino-1-(5-phospho-D-ribosyl)imidazole-4-carboxylate + L-aspartate + ATP → (S)-2-[5-Amino-1-(5-phospho-D-ribosyl)imidazole-4-carboxamido]succinate + ADP + proton + hydrogenphosphate  (cytosol)
   Genes: 882860.3.3276_10.peg

12. GAR transformylase-T, EC 2.1.2.-
   ATP + Formate + N1-(5-Phospho-D-ribosyl)glycinamide → ADP + N2-Formyl-N1-(5-phospho-D-ribosyl)glycinamide + proton + hydrogenphosphate  (cytosol)
   Genes: SEEM5321_RS02715

13. Insosine Kinase, EC 2.7.1.73
   ATP + Inosine → ADP + proton + IMP  (cytosol)
   Genes: SEEM5321_RS13325